Propanoate metabolism - Proteus mirabilis CYPV1
KEGG pathway pvl00640
Organism: Proteus mirabilis CYPV1 (Prokaryotes > Bacteria > Enterobacteria > Proteus)
Projected from a reference pathway through KEGG orthologs, so not all of it need apply to this organism.
Only part of this genome's gene assignments is listed here.
Class: Metabolism > Carbohydrate metabolism

## Reactions
Propenoyl-CoA <=> 3-Hydroxypropionyl-CoA. 3-Hydroxypropionyl-CoA <=> Propenoyl-CoA + H2O (R03045, EC 4.2.1.17). Catalysed by 3-hydroxyacyl-CoA dehydrogenase / enoyl-CoA hydratase / 3-hydroxybutyryl-CoA epimerase: fadJ (AOB99_11050); 3-hydroxyacyl-CoA dehydrogenase / enoyl-CoA hydratase / 3-hydroxybutyryl-CoA epimerase / enoyl-CoA isomerase: fadB (AOB99_02000).
Propanoyl-CoA => (S)-Methylmalonyl-CoA. ATP + Propanoyl-CoA + HCO3- <=> ADP + Orthophosphate + (S)-Methylmalonyl-CoA (R01859, EC 6.4.1.3). Catalysed by acetyl-CoA/propionyl-CoA/long-chain acyl-CoA carboxylase, biotin carboxylase, biotin carboxyl carrier protein: AOB99_02065.
(Z)-But-2-ene-1,2,3-tricarboxylate <=> (2S,3R)-3-Hydroxybutane-1,2,3-tricarboxylate. (2S,3R)-3-Hydroxybutane-1,2,3-tricarboxylate <=> (Z)-But-2-ene-1,2,3-tricarboxylate + H2O (R04425, EC 4.2.1.99). Catalysed by aconitate hydratase 2 / 2-methylisocitrate dehydratase: AOB99_12030.
(2S,3R)-3-Hydroxybutane-1,2,3-tricarboxylate <=> Succinate. (2S,3R)-3-Hydroxybutane-1,2,3-tricarboxylate <=> Pyruvate + Succinate (R00409, EC 4.1.3.30). Catalysed by isocitrate/methylisocitrate lyase: AOB99_15050.
Propanoyl-CoA <=> Propionyladenylate. Propionyladenylate + CoA <=> AMP + Propanoyl-CoA (R00926, EC 6.2.1.1). Catalysed by acetyl-CoA synthetase: AOB99_16665.
Propionyladenylate <=> Propanoate. ATP + Propanoate <=> Diphosphate + Propionyladenylate (R01354, EC 6.2.1.1). Catalysed by acetyl-CoA synthetase: AOB99_16665.
Propanoyl phosphate <=> Propanoyl-CoA. Propanoyl-CoA + Orthophosphate <=> Propanoyl phosphate + CoA (R00921, EC 2.3.1.8). Catalysed by phosphate acetyltransferase: AOB99_10840; putative phosphotransacetylase: AOB99_14795.
2-Oxobutanoate <=> Propanoyl-CoA. 2-Oxobutanoate + CoA <=> Propanoyl-CoA + Formate (R06987, EC 2.3.1.54). Catalysed by formate C-acetyltransferase: AOB99_05920.
Enzyme N6-(dihydrolipoyl)lysine => Enzyme N6-(lipoyl)lysine. Enzyme N6-(dihydrolipoyl)lysine + NAD+ <=> Enzyme N6-(lipoyl)lysine + NADH + H+ (R07618, EC 1.8.1.4). Catalysed by dihydrolipoyl dehydrogenase: AOB99_12055.
Propanoate <=> Propanoyl phosphate. ATP + Propanoate <=> ADP + Propanoyl phosphate (R01353, EC 2.7.2.1). Catalysed by acetate kinase: AOB99_10835.
Acetyl-CoA => Malonyl-CoA. ATP + Acetyl-CoA + HCO3- <=> ADP + Orthophosphate + Malonyl-CoA (R00742, EC 6.4.1.2). Catalysed by acetyl-CoA carboxylase, biotin carboxylase subunit: AOB99_02400; acetyl-CoA carboxylase carboxyl transferase subunit alpha: AOB99_08230, AOB99_13285; acetyl-CoA carboxylase carboxyl transferase subunit beta: AOB99_10955; acetyl-CoA/propionyl-CoA/long-chain acyl-CoA carboxylase, biotin carboxylase, biotin carboxyl carrier protein: AOB99_02065.
Succinate <=> Succinyl-CoA. ATP + Succinate + CoA <=> ADP + Orthophosphate + Succinyl-CoA (R00405, EC 6.2.1.5). Catalysed by succinyl-CoA synthetase alpha subunit: AOB99_05235; succinyl-CoA synthetase beta subunit: sucC (AOB99_05230).
Glycerone phosphate => Methylglyoxal. Glycerone phosphate <=> Methylglyoxal + Orthophosphate (R01016, EC 4.2.3.3). Catalysed by methylglyoxal synthase: AOB99_06385.
Hydroxyacetone => Propane-1,2-diol. Propane-1,2-diol + NAD+ <=> Hydroxyacetone + NADH + H+ (R10717, EC 1.1.1.6). Catalysed by glycerol dehydrogenase: gldA (AOB99_02225), AOB99_15065.
(S)-Lactaldehyde <=> Methylglyoxal. (S)-Lactaldehyde + NAD+ <=> Methylglyoxal + NADH + H+ (R10715, EC 1.1.1.6). Catalysed by glycerol dehydrogenase: gldA, AOB99_15065.
